Glutathione metabolism in Streptococcus pyogenes STAB902
Subsystem of 1437007.3 (emmamglass/Bacterial_Pathogens_GENRE_Database), a genome-scale metabolic model of Streptococcus pyogenes STAB902. It holds 4 reactions and 4 genes.
The model file names no subsystems; reactions are grouped by the subsystem or pathway that their identifiers have in BiGG, VMH, KEGG or MetaCyc, so a group may be only a fragment of its pathway.
Gene identifiers with a prefix, such as spg:SpyM3_0875, appear to be sequence matches in KEGG and can belong to other species.

reaction | equation | compartment | EC | gene rule | PMID
Cytosol Aminopeptidase | R-S-Cysteinylglycine + H2O ⇌ R-S-Alanine + Glycine | cytosol | 3.4.11.1, 3.4.11.2, 3.4.11.23 | spg:SpyM3_0875 | -
L-cysteinylglycine dipeptidase | Cys-Gly + H2O ⇌ Glycine + L-Cysteine | cytosol | 3.4.11.1, 3.4.11.2, 3.4.11.23 | spg:SpyM3_0875 | -
Glutathione Reductase (Nadph) | Oxidized glutathione + NADPH + H+ ⇌ NADP + 2 GSH | cytosol | 1.6.4.2, 1.8.1.7 | spg:SpyM3_0546 | -
GLUTATHIONE PEROXIDASE 6 | H2O2 + 2 GSH → 2 H2O + Oxidized glutathione | cytosol | 1.11.1.9 | spg:SpyM3_0428 or hdn:Hden_1961 | -

Genes: spg:SpyM3_0546, spg:SpyM3_0428, hdn:Hden_1961, spg:SpyM3_0875